D-Glutamine and D-glutamate metabolism in Acidithiobacillus ferrooxidans ATCC 23270
Subsystem of KBase model GCF_000021485.1, a genome-scale metabolic model of Acidithiobacillus ferrooxidans ATCC 23270. It holds 3 reactions and 3 genes.
The model file names no subsystems; reactions are grouped by the subsystem or pathway that their identifiers have in BiGG, VMH, KEGG or MetaCyc, so a group may be only a fragment of its pathway.

1. UDP-N-acetylmuramate:L-alanine ligase (ADP-forming), EC 6.3.2.8
   ATP + L-Alanine + UDP-MurNAc => ADP + Phosphate + H+ + UDP-N-acetylmuramoyl-L-alanine  (cytosol)
   Genes: murC [AFE_RS00965]

2. UDP-N-acetylmuramoyl-L-alanine:D-glutamate ligase(ADP-forming), EC 6.3.2.9
   ATP + D-Glutamate + UDP-N-acetylmuramoyl-L-alanine => ADP + Phosphate + H+ + UDP-N-acetylmuramoyl-L-alanyl-D-glutamate  (cytosol)
   Genes: murD [AFE_RS00980]

3. glutamate racemase, EC 5.1.1.3
   L-Glutamate <=> D-Glutamate  (cytosol)
   Genes: murI [AFE_RS13050]